One subsystem of Cucumis_sativus_SEED_model (dengxiao01/model_contorl), a genome-scale metabolic model of Cucumis sativus: 6 reactions and 2 genes.
The model file names no subsystems; reactions are grouped by the subsystem or pathway that their identifiers have in BiGG, VMH, KEGG or MetaCyc, so a group may be only a fragment of its pathway.

reaction | equation | compartment | EC | gene rule | PMID
beta hydroxybutyryl acyl carrier protein dehydrase d0 | Beta-3-hydroxybutyryl-ACPs -> H2O + Crotonyl-ACPs | stroma_0 | 4.2.1.58 | Cucsa.029490.1 | -
(3R)-3-hydroxyoctanoyl-[acyl-carrier protein] hydro-lyase (oct-2-enoyl-[acyl-carrier protein]-forming) | 3-Hydroxy-octanoyl-ACPs <-> H2O + (2E)-Octenoyl-[acp] | stroma_0 | 4.2.1.59 | Cucsa.029490.1 | -
3-oxo-cis-vaccenoyl-[acyl-carrier protein] reductase | NADP + (R)-3-hydroxy-cis-vacc-11-enoyl-[acp] <-> NADPH + H+ + 3-oxo-cis-vaccenoyl-ACPs | stroma_0 | 1.1.1.100 | Cucsa.394850.1 | -
3-hydroxy-cis-vaccenoyl-[acyl-carrier protein] dehydratase | (R)-3-hydroxy-cis-vacc-11-enoyl-[acp] -> H2O + a ( 2-trans-11-cis)-octadeca-2,11-dienoyl-[acyl-carrier protein] | stroma_0 | 4.2.1.61 | Cucsa.029490.1 | -
3-oxo-stearoyl-[acyl-carrier protein] reductase | NADP + O-(S-3R-hydroxyoctadecanoylpantetheine-4'-phosphoryl)-L-serine residue <-> NADPH + H+ + 3-Oxostearoyl-[acp] | stroma_0 | 1.1.1.100 | Cucsa.394850.1 | -
3-hydroxystearoyl-[acyl-carrier protein] dehydratase | O-(S-3R-hydroxyoctadecanoylpantetheine-4'-phosphoryl)-L-serine residue <-> H2O + (2E)-Octadecenoyl-[acp] | stroma_0 | 4.2.1.59 | Cucsa.029490.1 | -

Genes: Cucsa.029490.1, Cucsa.394850.1

Subsystem: fatty acid elongation -- saturated